Organism: Saccharomyces cerevisiae
Category: Metabolite Pathway / Metabolic

Summary
The biosynthesis of cardiolipin (CL) begins in the endoplasmic reticulum. Glycerone phosphate interacts with an NADPH resulting in the release of NADP and glycerol 3-phosphate. Glycerol 3-phosphate reacts with glycerol-3-phosphate O-acyltransferase resulting in the release of 1-acyl-sn-glycerol 3-phosphate (lysophosphatidic acid or LysoPA). The resulting compound reacts with an acyl-CoA via lysophosphatidate acyltransferase, resulting in the release of a phosphatidic acid (PA or 1,2-diacyl-sn-glycerol 3-phosphate). Phosphatidic acid is transported to the mitochondrial outer membrane. Once in, it gets transported into the mitochondrial inner membrane. The phosphatidic acid reacts with cytidine triphosphate through a phosphatidate cytidyltransferase resulting in the release of a CDP-diacylglycerol (CDP-DG). The resulting compound reacts with a glycerol 3-phosphate through a CDP-diacylglycerol-glycerol-3-phosphate 3-phosphatidyltransferase resulting in the release of cytidine monophosphate and phosphatidylglycerophosphate (PGP). PGP reacts with phosphatidylglycerophosphatase GEP4 resulting in the release of phosphatidylglycerol (PG). PG reacts with a CDP-DG through a cardiolipin synthase resulting in the release of CL and cytidine monophosphate. Cardiolipin remodelling begins with the removal of an acyl chain to form 1-monolysocardiolipin (1-MLCL) via the lipase Cld1p. This is followed by the enzyme Taz1p transferring an acyl chain from a phospholipid (e.g. phosphatidylcholine) to reform cardiolipin.

Steps
1. Hydrogen Ion + Glycerone phosphate + NADPH => NADP + Glycerol 3-phosphate
2. (2E)-Hexadecenoyl-CoA + Glycerol 3-phosphate => Coenzyme A + 1-palmitoylglycerol 3-phosphate; catalyst: Glycerol-3-phosphate O-acyltransferase (GPT2, SCT1)
3. Palmityl-CoA + 1-palmitoylglycerol 3-phosphate => Coenzyme A + PA(14:1(9Z)/15:0); catalyst: oleoyl-CoA: lysophosphatidate acyltransferase (LOA1, ALE1, TGL4, SLC1, TGL5)
4. Transport: PA(14:1(9Z)/15:0) [Endoplasmic Reticulum] => PA(14:1(9Z)/15:0) [Mitochondrial Outer Membrane]; transporter: ERMES COMPLEX (MMM1, MDM12, MDM10, MDM34)
5. Transport: PA(14:1(9Z)/15:0) [Mitochondrial Outer Membrane] => PA(14:1(9Z)/15:0) [Inner Membrane]; transporter: Ups1/Mdm35p heterodimer (UPS1, MDM35)
6. Cytidine triphosphate + Hydrogen Ion + PA(14:1(9Z)/15:0) => CDP-DG(14:1(9Z)/15:0) + Pyrophosphate; catalyst: Phosphatidate cytidylyltransferase (CDS1, TAM41); EC 2.7.7.41
7. CDP-DG(14:1(9Z)/15:0) + Glycerol 3-phosphate => Cytidine monophosphate + PGP(16:0/16:0) + Hydrogen Ion; catalyst: CDP-diacylglycerol--glycerol-3-phosphate 3-phosphatidyltransferase (PGS1); EC 2.7.8.5
8. Water + PGP(16:0/16:0) => PG(16:0/16:0) + Phosphate; catalyst: Phosphatidylglycerophosphatase GEP4, mitochondrial (GEP4); EC 3.1.3.27
9. PG(16:0/16:0) + CDP-DG(15:0/26:1(11Z)) => Cytidine monophosphate + CL(14:1(9Z)/15:0/15:0/26:1(11Z)) + Hydrogen Ion; catalyst: Cardiolipin synthase (CMP-forming) (CRD1); EC 2.7.8.41
10. CL(14:1(9Z)/15:0/15:0/26:1(11Z)) => CL(14:1(9Z)/15:0/15:0/26:1(11Z)) (the change is not specified)
11. CL(14:1(9Z)/15:0/15:0/26:1(11Z)) => 1-MLCL(0:0/14:1(9Z)/15:0/15:0); catalyst: lipase Cldp1 (CENPK1137D_3078)
12. 1-MLCL(0:0/14:1(9Z)/15:0/15:0) => 2-MLCL(14:1(9Z)/15:0/15:0/0:0)
13. 2-MLCL(14:1(9Z)/15:0/15:0/0:0) => 2-MLCL(14:1(9Z)/15:0/15:0/0:0) (the change is not specified)
14. 2-MLCL(14:1(9Z)/15:0/15:0/0:0) => CL(14:1(9Z)/15:0/15:0/26:1(11Z)); catalyst: transacylase Taz1p (CENPK1137D_1833)

Proteins
Glycerol-3-phosphate O-acyltransferase 2 (GPT2, P36148); Glycerol-3-phosphate O-acyltransferase 1 (SCT1, P32784); acyl-CoA:lyso-phospholipid acyltransferase (ALE1, Q08548); Probable 1-acyl-sn-glycerol-3-phosphate acyltransferase (SLC1, P33333); Lipase 4 (TGL4, P36165); Lysophosphatidic acid:oleoyl-CoA acyltransferase 1 (LOA1, Q06508); Lipase 5 (TGL5, Q12043); CDP-diacylglycerol--glycerol-3-phosphate 3-phosphatidyltransferase (PGS1, P25578); Phosphatidate cytidylyltransferase, mitochondrial (TAM41, P53230); Phosphatidylglycerophosphatase GEP4, mitochondrial (GEP4, P38812); Protein UPS1, mitochondrial (UPS1, Q05776); Mitochondrial distribution and morphology protein 34 (MDM34, P53083); Phosphatidate cytidylyltransferase (CDS1, P38221); Mitochondrial distribution and morphology protein 35 (MDM35, O60200); Maintenance of mitochondrial morphology protein 1 (MMM1, P41800); Mitochondrial distribution and morphology protein 10 (MDM10, P18409); Mitochondrial distribution and morphology protein 12 (MDM12, Q92328); Cardiolipin synthase (CMP-forming) (CRD1, Q07560); lipase Cldp1 (CENPK1137D_3078, N1P9W4); transacylase Taz1p (CENPK1137D_1833, N1NWI7)

Metabolites
(2E)-Hexadecenoyl-CoA; 1-MLCL(0:0/14:1(9Z)/15:0/15:0); 1-palmitoylglycerol 3-phosphate; 2-MLCL(14:1(9Z)/15:0/15:0/0:0); CDP-DG(14:1(9Z)/15:0); CDP-DG(15:0/26:1(11Z)); CL(14:1(9Z)/15:0/15:0/26:1(11Z)); Coenzyme A; Cytidine monophosphate; Cytidine triphosphate; Glycerol 3-phosphate; Glycerone phosphate; Hydrogen Ion; NADP; NADPH; PA(14:1(9Z)/15:0); PG(16:0/16:0); PGP(16:0/16:0); Palmityl-CoA; Phosphate; Pyrophosphate; Water

References
PMID 8196651, PMID 7961476, PMID 15210723, PMID 7476212, PMID 8789261, PMID 9169874, PMID 11544256, PMID 8196765, PMID 24374639, PMID 7608137, PMID 1332308, PMID 8972579, PMID 8203164

Pathway: Cardiolipin Biosynthesis CL(14:1(9Z)/15:0/15:0/26:1(11Z)) (SMP0009863, PW010721)